One subsystem of GCF_964065435.1_Pediococcus_parvulus_CIRM-BIA2501_protein_gapfilled_noO2_appliedMedium (Shinzen31/content), a genome-scale metabolic model of an organism or community that the file does not name: 5 reactions and 3 genes.
The model file names no subsystems; reactions are grouped by the subsystem or pathway that their identifiers have in BiGG, VMH, KEGG or MetaCyc, so a group may be only a fragment of its pathway.

1. rxn39960_c0
   Starch <-> TRHL  (cytosol)

2. alpha,alpha-Trehalose:orthophosphate beta-D-glucosyltransferase, EC 2.4.1.64
   Phosphate + TRHL <-> D-Glucose + beta-D-Glucose 1-phosphate  (cytosol)
   Genes: WP_367365046.1

3. Maltose:phosphate 1-beta-D-glucosyltransferase, EC 2.4.1.8
   Maltose + Phosphate <-> beta-D-Glucose 1-phosphate + D-Glucose  (cytosol)
   Genes: WP_367365046.1

4. alpha,alpha-Trehalose-6-phosphate phosphoglucohydrolase, EC 3.2.1.122, 3.2.1.93
   Trehalose 6-phosphate + H2O <-> D-Glucose + D-glucose-6-phosphate  (cytosol)
   Genes: WP_367365168.1

5. beta-D-Glucose 1-phosphate 1,6-phosphomutase, EC 5.4.2.6
   beta-D-Glucose 1-phosphate <-> beta-D-Glucose 6-phosphate  (cytosol)
   Genes: WP_057784001.1

Subsystem: Starch and sucrose metabolism